AGORA2 Acinetobacter baumannii NIPH 60: Nucleotide salvage pathway
Organism: Acinetobacter baumannii NIPH 60
3 reactions and 2 genes.

1. Guanine Phosphoribosyltransferase (GUAPRT), EC 2.4.2.22, 2.4.2.7, 2.4.2.8
   Guanine + 5-Phospho-alpha-D-ribose 1-diphosphate => GMP + Diphosphate  (cytosol)
   Genes: F961_RS22965
   Rhea 25427; KEGG R01229; MetaNetX MNXR100409

2. Hypoxanthine Phosphoribosyltransferase (Hypoxanthine) (HXPRT), EC 2.4.2.8
   Hypoxanthine + 5-Phospho-alpha-D-ribose 1-diphosphate => IMP + Diphosphate  (cytosol)
   Genes: F961_RS22965
   Rhea 17976; KEGG R01132; MetaNetX MNXR100752

3. uracil phosphoribosyltransferase (UPPRT), EC 2.4.2.9
   5-Phospho-alpha-D-ribose 1-diphosphate + uracil => Diphosphate + UMP  (cytosol)
   Genes: unknown gene and F961_RS18560
   KEGG R00966; MetaNetX MNXR105142

Genes: F961_RS22965, F961_RS18560